A KEGG organism pathway
Organism: Hyperthermus butylicus (Prokaryotes > Archaea > Thermoproteota > Hyperthermus)
Projected from a reference pathway through KEGG orthologs, so not all of it need apply to this organism.

Reaction sequence 1:
1) D-Fructose 6-phosphate <=> D-Mannose 6-phosphate. D-Mannose 6-phosphate <=> D-Fructose 6-phosphate (R00772, EC 5.3.1.8). Catalysed by glucose/mannose-6-phosphate isomerase: Hbut_1447.
2) D-Mannose 6-phosphate <=> D-Mannose 1-phosphate (R01818, EC 5.4.2.8). Catalysed by phosphomannomutase / phosphoglucomutase: Hbut_1078.
3) D-Mannose 1-phosphate => GDP-mannose. GTP + D-Mannose 1-phosphate <=> Diphosphate + GDP-mannose (R00885, EC 2.7.7.13). Catalysed by mannose-1-phosphate guanylyltransferase: Hbut_1423.

Reaction sequence 2 (genes listed for only part of it):
1) D-Fructose 6-phosphate => D-Glucosamine 6-phosphate. L-Glutamine + D-Fructose 6-phosphate <=> L-Glutamate + D-Glucosamine 6-phosphate (R00768, EC 2.6.1.16). Catalysed by glutamine---fructose-6-phosphate transaminase (isomerizing): Hbut_0965.
2) D-Glucosamine 6-phosphate => alpha-D-Glucosamine 1-phosphate. Reaction R02060. No gene is listed for this step.
3) alpha-D-Glucosamine 1-phosphate => N-Acetyl-alpha-D-glucosamine 1-phosphate. Acetyl-CoA + alpha-D-Glucosamine 1-phosphate <=> CoA + N-Acetyl-alpha-D-glucosamine 1-phosphate (R05332, EC 2.3.1.157). Catalysed by UDP-N-acetylglucosamine diphosphorylase / glucose-1-phosphate thymidylyltransferase / UDP-N-acetylgalactosamine diphosphorylase / glucosamine-1-phosphate N-acetyltransferase / galactosamine-1-phosphate N-acetyltransferase: Hbut_1036.
4) N-Acetyl-alpha-D-glucosamine 1-phosphate => UDP-N-acetyl-alpha-D-glucosamine. UTP + N-Acetyl-alpha-D-glucosamine 1-phosphate <=> Diphosphate + UDP-N-acetyl-alpha-D-glucosamine (R00416, EC 2.7.7.23). Catalysed by UDP-N-acetylglucosamine diphosphorylase / glucose-1-phosphate thymidylyltransferase / UDP-N-acetylgalactosamine diphosphorylase / glucosamine-1-phosphate N-acetyltransferase / galactosamine-1-phosphate N-acetyltransferase: Hbut_1036.

Reaction sequence 3 (genes listed for only part of it):
1) D-Fructose 6-phosphate => D-Glucosamine 6-phosphate. Reaction R00768 (Hbut_0965), as in step 1 of reaction sequence 2.
2) D-Glucosamine 6-phosphate <=> D-Galactosamine 6-phosphate. Reaction R12220. No gene is listed for this step.
3) D-Galactosamine 6-phosphate => alpha-D-Galactosamine 1-phosphate. Reaction R12221. No gene is listed for this step.
4) alpha-D-Galactosamine 1-phosphate => N-Acetyl-alpha-D-galactosamine 1-phosphate. Acetyl-CoA + alpha-D-Galactosamine 1-phosphate <=> CoA + N-Acetyl-alpha-D-galactosamine 1-phosphate (R12242, EC 2.3.1.276). Catalysed by UDP-N-acetylglucosamine diphosphorylase / glucose-1-phosphate thymidylyltransferase / UDP-N-acetylgalactosamine diphosphorylase / glucosamine-1-phosphate N-acetyltransferase / galactosamine-1-phosphate N-acetyltransferase: Hbut_1036.
5) N-Acetyl-alpha-D-galactosamine 1-phosphate => UDP-N-acetyl-D-galactosamine. UTP + N-Acetyl-alpha-D-galactosamine 1-phosphate <=> Diphosphate + UDP-N-acetyl-D-galactosamine (R10183, EC 2.7.7.83). Catalysed by UDP-N-acetylglucosamine diphosphorylase / glucose-1-phosphate thymidylyltransferase / UDP-N-acetylgalactosamine diphosphorylase / glucosamine-1-phosphate N-acetyltransferase / galactosamine-1-phosphate N-acetyltransferase: Hbut_1036.

Further reactions:
D-Glucose 1-phosphate => dTDP-glucose. dTTP + D-Glucose 1-phosphate <=> Diphosphate + dTDP-glucose (R02328, EC 2.7.7.24). Catalysed by glucose-1-phosphate thymidylyltransferase: Hbut_0964; UDP-N-acetylglucosamine diphosphorylase / glucose-1-phosphate thymidylyltransferase / UDP-N-acetylgalactosamine diphosphorylase / glucosamine-1-phosphate N-acetyltransferase / galactosamine-1-phosphate N-acetyltransferase: Hbut_1036.
UDP-N-acetyl-alpha-D-glucosamine => UDP-N-acetyl-2-amino-2-deoxy-D-glucuronate. UDP-N-acetyl-alpha-D-glucosamine + 2 NAD+ + H2O <=> UDP-N-acetyl-2-amino-2-deoxy-D-glucuronate + 2 NADH + 2 H+ (R00421, EC 1.1.1.136). Catalysed by UDP-N-acetyl-D-glucosamine dehydrogenase: Hbut_1420.
alpha-D-Glucose 6-phosphate => D-Glucose 1-phosphate. D-Glucose 1-phosphate <=> alpha-D-Glucose 6-phosphate (R00959, EC 5.4.2.2). Catalysed by phosphomannomutase / phosphoglucomutase: Hbut_1078.
UDP-N-acetyl-D-mannosamine => UDP-N-acetyl-D-mannosaminouronate. UDP-N-acetyl-D-mannosamine + 2 NAD+ + H2O <=> UDP-N-acetyl-D-mannosaminouronate + 2 NADH + 2 H+ (R03317, EC 1.1.1.336). Catalysed by UDP-N-acetyl-D-mannosaminuronic acid dehydrogenase: Hbut_1420.
alpha-D-Glucose 6-phosphate <=> D-Fructose 6-phosphate (R13199, EC 5.3.1.9). Catalysed by glucose/mannose-6-phosphate isomerase: Hbut_1447.

This pathway is Biosynthesis of nucleotide sugars - Hyperthermus butylicus.
KEGG pathway hbu01250
Class: Pathway map

Modules complete in this genome:
GDP-Man biosynthesis, Fru-6P => GDP-Man (M01000)
